SRR9205539.asm1 (Gibbons-Lab/2021_microbiome_course_data): Anaplerotic Reactions
Organism: an organism or community that the file does not name
5 reactions and 5 genes.
The model file names no subsystems; reactions are grouped by the subsystem or pathway that their identifiers have in BiGG, VMH, KEGG or MetaCyc, so a group may be only a fragment of its pathway.

1. Malic enzyme (NAD), EC 1.1.1.38, 1.1.1.39
   L-Malate + NAD+ → CO2 + NADH + Pyruvate  (cytosol)
   Genes: k141_73_89

2. Malic enzyme (NADP), EC 1.1.1.40
   L-Malate + NADP+ → CO2 + NADPH + Pyruvate  (cytosol)
   Genes: k141_73_89

3. Inorganic diphosphatase, EC 3.6.1.1
   H2O + Diphosphate → H+ + 2 Phosphate  (cytosol)
   Genes: k141_57_39 or k141_63_166 or k141_69_63

4. Inorganic triphosphatase, EC 3.6.1.25
   H2O + Inorganic triphosphate → H+ + Phosphate + Diphosphate  (cytosol)
   Genes: k141_63_166

5. Phosphoenolpyruvate carboxykinase, EC 4.1.1.49
   ATP + Oxaloacetate → ADP + CO2 + Phosphoenolpyruvate  (cytosol)
   Genes: k141_39_74